AGORA 1.03 Bacteroides oleiciplenus YIT 12058: Thiamine metabolism
Organism: Bacteroides oleiciplenus YIT 12058
8 reactions and 12 genes.

reaction | equation | compartment | EC | gene rule | PMID
4-amino-5-hydroxymethyl-2-methylpyrimidine synthetase | 5-amino-1-(5-phospho-D-ribosyl)imidazole + H2O → 4-Amino-5-hydroxymethyl-2-methylpyrimidine + glycolaldehyde + 0.5 O2 + phosphate | cytosol | - | g.27474.CDS.2450 | -
hydroxymethylpyrimidine kinase (ATP) | 4-Amino-5-hydroxymethyl-2-methylpyrimidine + ATP → 4-Amino-2-methyl-5-phosphomethylpyrimidine + ADP + H+ | cytosol | 2.7.1.49 | 742727.4.peg.2913 | -
phosphomethylpyrimidine kinase | 4-Amino-2-methyl-5-phosphomethylpyrimidine + ATP → 2-Methyl-4-amino-5-hydroxymethylpyrimidine diphosphate + ADP | cytosol | 2.7.4.7 | 742727.4.peg.2913 | -
thiamine-phosphate diphosphorylase | 2-Methyl-4-amino-5-hydroxymethylpyrimidine diphosphate + 4-Methyl-5-(2-phosphoethyl)-thiazole + H+ → Diphosphate + Thiamin monophosphate | cytosol | 2.5.1.3 | 742727.4.peg.2914 or 742727.4.peg.2917 or 742727.4.peg.798 | -
thiamine-phosphate kinase | ATP + Thiamin monophosphate → ADP + Thiamine diphosphate | cytosol | 2.7.4.16 | g.27474.CDS.3685 | -
4-amino-2-methyl-5-phosphomethylpyrimidine synthetase | 5-amino-1-(5-phospho-D-ribosyl)imidazole + H2O + NAD+ → 4-Amino-2-methyl-5-phosphomethylpyrimidine + 2 Formate + 3 H+ + NADH | cytosol | - | 742727.4.peg.2916 | -
Thiamin Pyrophosphokinase (Ec 2.7.6.2) | ATP + Thiamin → AMP + H+ + Thiamine diphosphate | cytosol | 2.7.6.2 | g.27474.CDS.4472 | -
thiaminase | H2O + Thiamin → 4-Amino-5-hydroxymethyl-2-methylpyrimidine + 4-Methyl-5-(2-hydroxyethyl)-thiazole + H+ | cytosol | 3.5.99.2 | g.27474.CDS.3774 or g.27474.CDS.3737 or g.27474.CDS.5094 or g.27474.CDS.4321 | -